ecModel_batch_improved (Yeast-Species-GEMs, ec_yHMPu5000034710_Kluyveromyces_dobzhanskii_GEM): Riboflavin metabolism
Organism: an organism that the file does not name
10 reactions and 10 genes.

1. acid phosphatase (secreted), EC 3.1.3.2
   FMN + H2O → phosphate + riboflavin  (extracellular)
   Genes: A0A0A8L431_9SACH or A0A0A8L1G5_9SACH or A0A0A8LE06_9SACH

2. FMN adenylyltransferase, EC 2.7.7.2
   ATP + FMN + H+ → diphosphate + FAD  (cytoplasm)
   Genes: A0A0A8L346_9SACH

3. GTP cyclohydrolase II, EC 3.5.4.25
   GTP + 3 H2O → 2,5-diamino-4-hydroxy-6-(5-phosphoribosylamino)pyrimidine + diphosphate + formate + 2 H+  (cytoplasm)
   Genes: A0A0A8L366_9SACH

4. 2,5-diamino-6-ribosylamino-4(3H)-pyrimidinone 5'-phosphate reductase (NADPH), EC 1.1.1.302
   2,5-diamino-4-hydroxy-6-(5-phosphoribosylamino)pyrimidine + H+ + NADPH → 2,5-diamino-6-(5-phosphono)ribitylamino-4(3H)-pyrimidinone + NADP(+)  (cytoplasm)
   Genes: A0A0A8LDF4_9SACH

5. 2,5-diamino-6-ribitylamino-4(3H)-pyrimidinone 5'-phosphate deaminase, EC 3.5.4.26, 5.4.99.28
   2,5-diamino-6-(5-phosphono)ribitylamino-4(3H)-pyrimidinone + H+ + H2O → 5-amino-6-(5-phosphoribitylamino)uracil + ammonium  (cytoplasm)
   Genes: A0A0A8LDP0_9SACH

6. thiamin diphosphatase, EC 3.1.3.2
   2 H2O + TDP → H+ + 2 phosphate + thiamine  (extracellular)
   Genes: A0A0A8L431_9SACH or A0A0A8L1G5_9SACH or A0A0A8LE06_9SACH

7. thiamin phosphatase, EC 3.1.3.2
   H2O + TMP → phosphate + thiamine  (extracellular)
   Genes: A0A0A8L431_9SACH or A0A0A8L1G5_9SACH or A0A0A8LE06_9SACH

8. 3,4-dihydroxy-2-butanone-4-phosphate synthase (No1)
   D-ribulose 5-phosphate + 3.9683e-05 prot_A0A0A8L0J2 → 2-hydroxy-3-oxobutyl phosphate + formate + H+  (cytoplasm)
   Genes: A0A0A8L0J2_9SACH

9. riboflavin synthase (No1)
   2-hydroxy-3-oxobutyl phosphate + 5-amino-6-(D-ribitylamino)uracil + 0.003655 prot_A0A0A8L7M1 → 6,7-dimethyl-8-(1-D-ribityl)lumazine + 2 H2O + phosphate  (cytoplasm)
   Genes: A0A0A8L7M1_9SACH

10. riboflavin synthase, EC 2.5.1.9
   2 6,7-dimethyl-8-(1-D-ribityl)lumazine → 5-amino-6-(D-ribitylamino)uracil + riboflavin  (cytoplasm)
   Genes: A0A0A8L6S4_9SACH